C5-branched dibasic acid metabolism in Saccharomyces cerevisiae S288C
Subsystem of Model Exported from COBRA Toolbox (hongzhonglu/yeast_GEM_multi_omics_analysis), a genome-scale metabolic model of Saccharomyces cerevisiae S288C. It holds 4 reactions and 3 genes.

- ATP + CoA + itaconate <=> ADP + itaconyl-CoA + phosphate in the cytoplasm. itaconate-CoA ligase (ADP-forming), encoded by LSC2 and LSC1.
- cis-aconitate <=> trans-aconitate in the cytoplasm. spontaneous cis-aconitate(3-) to trans-aconitate, no gene assigned.
- cis-aconitate <=> trans-aconitate in the cytoplasm. spontaneous cis-aconitate(3-) to trans-aconitate, no gene assigned.
- S-adenosyl-L-methionine + trans-aconitate => (2E)-3-(methoxycarbonyl)pent-2-enedioic acid + S-adenosyl-L-homocysteine in the cytoplasm. trans-aconitate 3-methyltransferase, encoded by TMT1.

Genes: LSC2, LSC1, TMT1